CS_bin_18_pep (JianfengLiu1/Biohydrogen_GEMs_iMeta): Folate Metabolism
Organism: an organism or community that the file does not name
9 reactions and 10 genes.
The model file names no subsystems; reactions are grouped by the subsystem or pathway that their identifiers have in BiGG, VMH, KEGG or MetaCyc, so a group may be only a fragment of its pathway.

- 2-Amino-4-hydroxy-6-(erythro-1,2,3-trihydroxypropyl)dihydropteridine triphosphate + 3 H2O → Dihydroneopterin + 2 H+ + 3 Phosphate in the cytosol. Alkaline phosphatase  Dihydroneopterin (EC 3.1.3.1), encoded by CS_bin_18_GM000542.
- Glycolaldehyde + H2O + NAD+ → Glycolate + 2 H+ + NADH in the cytosol. Glycolaldehyde dehydrogenase (EC 1.2.1.21), no gene assigned.
- 5-Formyltetrahydrofolate + L-Glutamate → N-Formyl-L-glutamate + 5,6,7,8-Tetrahydrofolate in the cytosol. 5-Formyltetrahydrofolate (EC 2.1.2.5), encoded by CS_bin_18_GM000670.
- Glycine + NAD+ + 5,6,7,8-Tetrahydrofolate → CO2 + 5,10-Methylenetetrahydrofolate + NADH + Ammonium in the cytosol. Glycine Cleavage System (EC 1.4.4.2, 1.8.1.4, 2.1.2.10), encoded by CS_bin_18_GM001898 or CS_bin_18_GM002079 or (CS_bin_18_GM001896 and CS_bin_18_GM001897).
- 5,10-Methylenetetrahydrofolate + NADP+ ⇌ 5,10-Methenyltetrahydrofolate + NADPH in the cytosol. Methylenetetrahydrofolate dehydrogenase (NADP) (EC 1.5.1.5), encoded by CS_bin_18_GM002039.
- H2O + 5,10-Methenyltetrahydrofolate ⇌ 10-Formyltetrahydrofolate + H+ in the cytosol. Methenyltetrahydrofolate cyclohydrolase (EC 1.5.1.15, 3.5.4.9), encoded by CS_bin_18_GM002039.
- H2O + 5,10-Methenyltetrahydrofolate → 5-Formyltetrahydrofolate + H+ in the cytosol. Tetrahydrofolate aminomethyltransferase (EC 2.1.2.10), encoded by CS_bin_18_GM001453.
- 2 H+ + 5,10-Methylenetetrahydrofolate + NADH → 5-Methyltetrahydrofolate + NAD+ in the cytosol. 5,10-methylenetetrahydrofolate reductase (NADH) (EC 1.5.1.20), encoded by CS_bin_18_GM000140.
- 2 H+ + 5,10-Methylenetetrahydrofolate + NADPH → 5-Methyltetrahydrofolate + NADP+ in the cytosol. 5 10 methylenetetrahydrofolatereductase  NADPH (EC 1.5.1.20), encoded by CS_bin_18_GM000140 or CS_bin_18_GM001878.